AGORA2 Enterococcus faecium E2134, a genome-scale metabolic model of Enterococcus faecium E2134: subsystems with one or two reactions

Benzoate degradation
- 2-Hydroxymuconate ⇌ 4-Oxalocrotonate in the cytosol. 4-oxalocrotonate tautomerase (EC 5.3.2.6), encoded by OKE_RS08820.
- 2-Carboxy-2,5-dihydro-5-oxofuran-2-acetate + proton → 5-Oxo-4,5-dihydrofuran-2-acetate + Carbon dioxide in the cytosol. 4-carboxymuconolactone decarboxylase (EC 4.1.1.44), encoded by OKE_RS12480.

Butanoate metabolism
- (S)-2-Acetolactate + proton → (R)-Acetoin + Carbon dioxide in the cytosol. acetolactate decarboxylase (EC 4.1.1.5), encoded by OKE_RS12605.
- (R)-Acetoin + Coenzyme A + Nicotinamide adenine dinucleotide ⇌ Acetaldehyde + Acetyl-CoA + proton + Nicotinamide adenine dinucleotide - reduced in the cytosol. acetoin dehydrogenase complex (EC 2.3.1.190), no gene assigned.

Fatty acid oxidation
- acyl carrier protein + Acetyl-CoA ⇌ Acetyl-ACP + Coenzyme A in the cytosol. Acetyl Coenzyme A Acp Transacylase (EC 2.3.1.38), encoded by OKE_RS08710 and OKE_RS08730.
- acyl carrier protein + Malonyl-CoA ⇌ Coenzyme A + Malonyl-[acyl-carrier protein] in the cytosol. Malonyl Coenzyme A-Acp Transacylase (EC 2.3.1.85), encoded by OKE_RS08720.

Phosphonate and phosphinate metabolism
- (2-Aminoethyl)phosphonate + Pyruvate → L-alanine + Phosphonoacetaldehyde in the cytosol. 2 aminoethylphosphonate pyruvate transaminase (EC 2.6.1.37), encoded by OKE_RS12030.

Ascorbate and aldarate metabolism
- L-ascorbate-6-phosphate + Water → 3-keto-L-gulonate-6-phosphate + proton in the cytosol. L-ascorbate 6-phosphate lactonase (EC 3.1.1.-), encoded by OKE_RS09020.

Biotin metabolism
- Holocarboxylase (biotin covalent bound to Lys residue of apoC) + ATP + Bicarbonate → ADP + Carboxybiotin-carboxyl-carrier protein + proton + hydrogenphosphate in the cytosol. biotin-carboxyl-carrier-protein:carbon-dioxide ligase (ADP-forming), encoded by OKE_RS08735 and OKE_RS08745 and OKE_RS16975 and unknown gene.

Heme synthesis
- Coproporphyrinogen III + 2 proton + O2 → 2 Carbon dioxide + 2 Water + Protoporphyrinogen IX in the cytosol. Coproporphyrinogen Oxidase (O2 Required) (EC 1.3.3.3), encoded by OKE_RS11855.

Nucleotide sugar metabolism
- dTTP + D-Glucose 1-phosphate + proton → dTDP-glucose(2-) + Diphosphate in the cytosol. Glucose-1-Phosphate Thymidylyltransferase (EC 2.7.7.24), encoded by OKE_RS08425.
- dTDP-glucose(2-) → dTDP-4-dehydro-6-deoxy-alpha-D-glucose(2-) + Water in the cytosol. DTDPglucose 4, 6-Dehydratase (EC 4.2.1.46), encoded by OKE_RS08495 or OKE_RS08435.

Urea cycle
- L-Glutamate 5-semialdehyde → 1-Pyrroline-5-carboxylate + Water + proton in the cytosol. L-Glutamate 5-Semialdehyde Dehydratase (Spontaneous), no gene assigned.
- Carbamoyl phosphate + Ornithine ⇌ L-citrulline + proton + hydrogenphosphate in the cytosol. ornithine carbamoyltransferase (EC 2.1.3.3), encoded by 1138919.3.1231_21.peg.

Heparan sulfate degradation
- Water + Lactulose → D-Fructose + D-Galactose in the cytosol. B-galactosidase (Lactulose), encoded by 1138919.3.1137_14.peg or 1138919.3.1138_13.peg.

tRNA Charging
- ATP + L-glutamate + tRNA (Glu) → AMP + L-Glutamyl-tRNA(Glu) + Diphosphate in the cytosol. Glutamyl-tRNA synthetase (EC 6.1.1.17), encoded by OKE_RS17295.

Tetrahydrobiopterin metabolism
- GTP + Water → 7,8-dihydroneopterin 3-triphosphate(4-) + Formate + proton in the cytosol. GTP Cyclohydrolase I (EC 3.5.4.16), encoded by 1138919.3.2497_1.peg.

Miscellaneous
- Carbon dioxide + Water ⇌ proton + Bicarbonate in the cytosol. Carboxylic Acid Dissociation (EC 4.2.1.1), no gene assigned.

Histidine metabolism
- Water + L-Histidinol phosphate → L-Histidinol + hydrogenphosphate in the cytosol. histidinol-phosphatase (EC 3.1.3.15), encoded by 1138919.3.2473_11.peg.

Selenoamino acid metabolism
- Water + selenomethionine ⇌ 2-Oxobutanoate + Methaneselenol + Ammonium in the cytosol. Cystathionine Gamma-Lyase (EC 4.4.1.1), encoded by 1138919.3.1820.peg.

Biosynthesis of siderophore group nonribosomal peptides
- Water + Isochorismate → 2,3-Dihydro-2,3-dihydroxybenzoate + Pyruvate in the cytosol. isochorismatase (EC 3.3.2.1), encoded by OKE_RS14720 or OKE_RS11215.

Aminophosphonate metabolism
- Water + Phosphonoacetaldehyde → Acetaldehyde + hydrogenphosphate in the cytosol. phosphonoacetaldehyde hydrolase (EC 3.11.1.1), encoded by OKE_RS12035.

Oxidative phosphorylation
- Water + Diphosphate → proton + 2 hydrogenphosphate in the cytosol. Inorganic Diphosphatase (EC 3.6.1.1), encoded by OKE_RS09515.

Lipoate metabolism
- ATP + Lipoate ⇌ lipoyl-AMP(1-) + Diphosphate in the cytosol. RE1944 (EC 2.3.1.65), encoded by OKE_RS07790.

ROS detoxification
- 2 proton + 2 superoxide → Hydrogen peroxide + O2 in the cytosol. Superoxide Dismutase (EC 1.15.1.1), encoded by OKE_RS08590.
- Hydrogen peroxide + Reduced thioredoxin → 2 Water + Oxidized thioredoxin in the cytosol. hydrogen peroxide reductase (thioredoxin) (EC 1.11.1.7), encoded by OKE_RS13675.

Lipopolysaccharide biosynthesis
- dTDP-4-dehydro-6-deoxy-L-mannose(2-) + proton + Nicotinamide adenine dinucleotide phosphate - reduced ⇌ dTDP-L-rhamnose + Nicotinamide adenine dinucleotide phosphate in the cytosol. dTDP-4-dehydrorhamnose reductase, reversible (EC 1.1.1.133), encoded by OKE_RS08440.

Others
- Water + Peptide-L-methionine + Oxidized thioredoxin ⇌ Peptide-L-methionine (R)-S-oxide + Reduced thioredoxin in the cytosol. Peptide-methionine thioredoxin-disulfide S-oxidoreductase, encoded by OKE_RS16075.

Sulfur metabolism
- proton + Nicotinamide adenine dinucleotide phosphate - reduced + Oxidized thioredoxin ⇌ Nicotinamide adenine dinucleotide phosphate + Reduced thioredoxin in the cytosol. Thioredoxin reductase (EC 1.8.1.9), encoded by OKE_RS07350 or OKE_RS13130.

Glyoxylate and dicarboxylate metabolism
- 2-Hydroxy-3-oxopropanoate + proton + Nicotinamide adenine dinucleotide - reduced → D-glycerate + Nicotinamide adenine dinucleotide in the cytosol. tartronate semialdehyde reductase irreversible, encoded by OKE_RS08690.
- 2-Hydroxy-3-oxopropanoate + proton + Nicotinamide adenine dinucleotide phosphate - reduced ⇌ D-glycerate + Nicotinamide adenine dinucleotide phosphate in the cytosol. tartronate semialdehyde reductase, NADP (EC 1.1.1.60), encoded by OKE_RS08690.

Unassigned
- ATP + D-glycerate → 3-Phospho-D-glycerate + ADP + proton in the cytosol. ATP:(R)-Glycerate 3-Phosphotransferase Ec:2.7.1.31, encoded by OKE_RS11520 or OKE_RS14115 or OKE_RS17050.